Prokaryote_Universal (emmamglass/reconstructor): enterobacterial common antigen biosynthesis
Organism: an organism or community that the file does not name
8 reactions.
The model file names no subsystems; reactions are grouped by the subsystem or pathway that their identifiers have in BiGG, VMH, KEGG or MetaCyc, so a group may be only a fragment of its pathway.

- 2-Oxoglutarate + dTDP-4-amino-4,6-dideoxy-D-galactose <=> L-Glutamate + dTDP-4-oxo-6-deoxy-D-glucose in the cytosol. dTDP-4-amino-4,6-dideoxy-D-galactose:2-oxoglutarate aminotransferase (EC 2.6.1.-, 2.6.1.33, 2.6.1.59), no gene assigned.
- UDP-N-acetylglucosamine + Undecaprenylphosphate <=> UMP + Undecaprenyl diphospho N-acetyl-glucosamine in the cytosol. Udp-N-Acetyl-D-Glucosamine:Undecaprenyl-Phosphate N-Acetyl-D-Glucosamine Phosphotransferase (EC 2.7.8.33), no gene assigned.
- UDP-N-acetylglucosamine + (2Z,6Z,10Z,14Z,18Z,22Z,26Z,30Z,34E,38E)-3,7,11,15,19,23,27,31,35,39,43-undecamethyltetratetraconta-2,6,10,14,18,22,26,30,34,38,42-undecaen-1-yl phosphate <=> UMP + Undecaprenyl diphospho N-acetyl-glucosamine in the cytosol. Weca (EC 2.7.8.33), no gene assigned.
- Undecaprenyl diphospho N-acetyl-glucosamine + UDP-N-acetyl-beta-D-mannosaminouronate <=> UDP + Undecaprenyl-diphospho-N-acetylglucosamine-N-acetylmannosaminuronate in the cytosol. Uridine Diphosphoacetylmannosaminuronate-Acetylglucosaminylpyrophosphorylundecaprenol Acetylmannosaminuronosyltransferase (EC 2.4.1.180), no gene assigned.
- dTDP-4-acetamido-4,6-dideoxy-D-galactose + Undecaprenyl-diphospho-N-acetylglucosamine-N-acetylmannosaminuronate <=> dTDP + Undecaprenyl-diphospho N-acetylglucosamine-N-acetylmannosaminuronate-N-acetamido-4,6-dideoxy-D-galactose in the cytosol. dTDP-N-4-acetamido-4,6-dideoxy-D-galactose transferase (EC 2.4.1.-, 2.4.1.325), no gene assigned.
- Acetyl-CoA + dTDP-4-amino-4,6-dideoxy-D-galactose => CoA + H+ + dTDP-4-acetamido-4,6-dideoxy-D-galactose in the cytosol. dTDP-4-amino-4,6-dideoxy-D-glucose acetyltransferase (EC 2.3.1.-, 2.3.1.210), no gene assigned.
- Acetyl-CoA + dTDP-4-amino-4,6-dideoxy-D-galactose => CoA + H+ + dTDP-4-acetamido-4,6-dideoxy-D-galactose in the cytosol. TDPFUCACTRANS-RXN (EC 2.3.1.-, 2.3.1.210), no gene assigned.
- H2O + 2 NAD + UDP-N-acetyl-D-mannosamine <=> 2 NADH + 3 H+ + UDP-N-acetyl-beta-D-mannosaminouronate in the cytosol. UDPMANNACADEHYDROG-RXN (EC 1.1.1.-, 1.1.1.336), no gene assigned.